KBase model GCF_000007805.1: Synthesis and degradation of ketone bodies
Organism: Pseudomonas syringae pv. tomato str. DC3000
3 reactions and 4 genes.
The model file names no subsystems; reactions are grouped by the subsystem or pathway that their identifiers have in BiGG, VMH, KEGG or MetaCyc, so a group may be only a fragment of its pathway.

1. (R)-3-Hydroxybutanoate:NAD+ oxidoreductase, EC 1.1.1.30
   NAD + (R)-3-Hydroxybutanoate <-> NADH + H+ + Acetoacetate  (cytosol)
   Genes: ltnD [PSPTO_5060]
   KEGG R01361

2. succinyl-CoA:acetoacetate CoA-transferase, EC 2.8.3.5
   Succinyl-CoA + Acetoacetate <-> Succinate + Acetoacetyl-CoA  (cytosol)
   Genes: PSPTO_RS17890 [PSPTO_3456] or PSPTO_RS17885 [PSPTO_3455]
   KEGG R00410

3. (S)-3-hydroxy-3-methylglutaryl-CoA acetoacetate-lyase (acetyl-CoA-forming), EC 4.1.3.4
   HMG-CoA <-> Acetyl-CoA + Acetoacetate  (cytosol)
   Genes: PSPTO_RS14180 [PSPTO_2742]
   KEGG R01360

Genes: PSPTO_RS17890, PSPTO_RS17885, ltnD, PSPTO_RS14180